Thiamine metabolism in Bacillus subtilis
Subsystem of Bacillus_subtilis_subsp__subtilis_str__168_SEED_model (cdanielmachado/carveme_paper), a genome-scale metabolic model of Bacillus subtilis. It holds 9 reactions and 10 genes.
The model file names no subsystems; reactions are grouped by the subsystem or pathway that their identifiers have in BiGG, VMH, KEGG or MetaCyc, so a group may be only a fragment of its pathway.

1. glycine oxidase (rxn07295_c0), EC 1.4.3.19
   Glycine => 3 H+ + Iminoglycine  (cytosol_0)
   Genes: thiO [BSU11670]

2. ATP thiamine diphosphotransferase (rxn00440_c0), EC 2.7.6.2
   ATP + Thiamin <=> AMP + TPP + H+  (cytosol_0)
   Genes: thiN [BSU15800]

3. ATP:thiamin-phosphate phosphotransferase (rxn00438_c0), EC 2.7.4.16
   ATP + H+ + Thiamine phosphate <=> ADP + TPP  (cytosol_0)
   Genes: thiL [BSU05900]

4. Thiamin hydrolase (rxn01537_c0), EC 3.5.99.2
   H2O + Thiamin => H+ + Toxopyrimidine + 4-Methyl-5--2-hydroxyethyl-thiazole  (cytosol_0)
   Genes: tenA [BSU11650] or (gamA [BSU02360] or nagBA [BSU35020])

5. ATP:4-amino-5-hydroxymethyl-2-methylpyrimidine 5-phosphotransferase (rxn02484_c0), EC 2.7.1.49
   ATP + Toxopyrimidine <=> ADP + H+ + 4-Amino-5-phosphomethyl-2-methylpyrimidine  (cytosol_0)
   Genes: thiD [BSU11710]

6. ATP:4-amino-2-methyl-5-phosphomethylpyrimidine phosphotransferase (rxn03108_c0), EC 2.7.4.7
   ATP + H+ + 4-Amino-5-phosphomethyl-2-methylpyrimidine <=> ADP + 4-Amino-2-methyl-5-diphosphomethylpyrimidine  (cytosol_0)
   Genes: thiD [BSU11710]

7. 2 methyl 4 amino 5 hydroxymethylpyrimidine diphosphate 4 methyl 5 2 phosphoethyl thiazole 2 methyl 4 aminopyridine 5 methenyltransferase (rxn02305_c0), EC 2.5.1.3
   4-Methyl-5--2-phosphoethyl-thiazole + 4-Amino-2-methyl-5-diphosphomethylpyrimidine <=> PPi + Thiamine phosphate  (cytosol_0)
   Genes: thiE [BSU38290]

8. ATP:4-methyl-5-(2-hydroxyethyl)-thiazole 2-phosphotransferase (rxn03075_c0), EC 2.7.1.50
   ATP + 4-Methyl-5--2-hydroxyethyl-thiazole <=> ADP + H+ + 4-Methyl-5--2-phosphoethyl-thiazole  (cytosol_0)
   Genes: thiM [BSU38300]

9. 1-Deoxy-D-xylulose-5-phosphate pyruvate-lyase (carboxylating) (rxn03909_c0), EC 2.2.1.7
   Pyruvate + H+ + Glyceraldehyde3-phosphate => CO2 + 1-deoxy-D-xylulose5-phosphate  (cytosol_0)
   Genes: dxs [BSU24270]